Path2Models BMID000000141474: Butirosin and neomycin biosynthesis
Organism: Roseobacter denitrificans (strain ATCC 33942 / OCh 114)
3 reactions and 3 genes.
The model assigns no subsystems; reactions are grouped by the KEGG pathway of their KEGG reaction, so a group may be only a fragment of its pathway. Arrows are two-way because the pipeline did not curate directions.

reaction | equation | compartment | EC | gene rule | PMID
ATP:D-glucose 6-phosphotransferase | H(+) + beta-D-glucose 6-phosphate(2-) + ADP <-> ATP + D-glucopyranose | intracellular | 2.7.1.1, 2.7.1.2 | RD1_3776 | -
FMNH2:NADP+ oxidoreductase | 2 H(+) + flavin mononucleotide + NADPH <-> FMNH2 + NADP(+) | intracellular | 1.5.1.-, 1.5.1.29, 1.5.1.38, 1.5.1.39 | - | -
FMNH2:NAD+ oxidoreductase | 2 H(+) + NADH(2-) + flavin mononucleotide <-> FMNH2 + NAD(+) | intracellular | 1.5.1.-, 1.5.1.29, 1.5.1.39, 1.5.1.41, 1.5.1.42 | MetaCyc_GJIZ_2184_MONOMER or MetaCyc_GJIZ_2201_MONOMER | -